One subsystem of KBase model GCF_000757785.1, a genome-scale metabolic model of Pluralibacter gergoviae: 24 reactions and 49 genes.
The model file names no subsystems; reactions are grouped by the subsystem or pathway that their identifiers have in BiGG, VMH, KEGG or MetaCyc, so a group may be only a fragment of its pathway.

reaction | equation | compartment | EC | gene rule | PMID
ATP:oxaloacetate carboxy-lyase (transphosphorylating;phosphoenolpyruvate-forming) | ATP + Oxaloacetate -> ADP + CO2 + Phosphoenolpyruvate | cytosol | 4.1.1.49 | LG71_RS02905 | -
ATP:pyruvate 2-O-phosphotransferase | ATP + Pyruvate <-> ADP + Phosphoenolpyruvate + H+ | cytosol | 2.7.1.40 | LG71_RS15120 and LG71_RS14240 | -
2-phospho-D-glycerate hydro-lyase (phosphoenolpyruvate-forming) | 2-Phospho-D-glycerate <-> H2O + Phosphoenolpyruvate | cytosol | 4.2.1.11 | LG71_RS09260 and LG71_RS03065 | -
Salicin 6-phosphate glucohydrolase | H2O + Salicin-6P -> beta-D-Glucose 6-phosphate + Saligenin | cytosol | 3.2.1.86 | LG71_RS03985 and LG71_RS08625 and LG71_RS20240 and LG71_RS10865 | -
beta-D-Glucose 6-phosphate ketol-isomerase | beta-D-Glucose 6-phosphate <-> D-fructose-6-phosphate | cytosol | 5.3.1.9 | LG71_RS05315 | -
ATP:beta-D-glucose 6-phosphotransferase | ATP + beta-D-Glucose <-> ADP + H+ + beta-D-Glucose 6-phosphate | cytosol | 2.7.1.1, 2.7.1.2 | LG71_RS11260 | -
alpha-D-Glucose 6-phosphate ketol-isomerase | D-glucose-6-phosphate <-> beta-D-Glucose 6-phosphate | cytosol | 5.1.3.15, 5.3.1.9 | LG71_RS05315 | -
D-Glyceraldehyde-3-phosphate:NAD+ oxidoreductase(phosphorylating) | NAD + Phosphate + Glyceraldehyde3-phosphate <-> NADH + H+ + 1,3-Bisphospho-D-glycerate | cytosol | 1.2.1.12, 1.2.1.59 | LG71_RS18165 and LG71_RS17410 | -
ATP:3-phospho-D-glycerate 1-phosphotransferase | ATP + 3-Phosphoglycerate <-> ADP + 1,3-Bisphospho-D-glycerate | cytosol | 2.7.2.3 | LG71_RS08535 | -
3-Phospho-D-glyceroyl phosphate phosphohydrolase | H2O + 1,3-Bisphospho-D-glycerate -> Phosphate + H+ + 3-Phosphoglycerate | cytosol | 3.6.1.7 | LG71_RS19290 | -
2-Phospho-D-glycerate 2,3-phosphomutase | 2-Phospho-D-glycerate <-> 3-Phosphoglycerate | cytosol | 5.4.2.1, 5.4.2.11, 5.4.2.12 | (LG71_RS24470 and LG71_RS03970 and LG71_RS20640) or LG71_RS02255 | -
(S)-Lactate:NAD+ oxidoreductase | NAD + L-Lactate <-> NADH + Pyruvate + H+ | cytosol | 1.1.1.27 | LG71_RS02215 | -
pyruvate:thiamin diphosphate acetaldehydetransferase (decarboxylating) | Pyruvate + TPP + H+ -> CO2 + 2-Hydroxyethyl-ThPP | cytosol | 1.2.4.1, 2.2.1.6, 4.1.1.1 | LG71_RS11255 or (LG71_RS03955 and LG71_RS24155 and LG71_RS24150 and LG71_RS03960 and LG71_RS04770 and LG71_RS04765) or LG71_RS00120 or LG71_RS23965 | -
2-(alpha-Hydroxyethyl)thiamine diphosphate:lipoamide | Lipoamide + 2-Hydroxyethyl-ThPP <-> TPP + S-Acetyldihydrolipoamide | cytosol | 1.2.4.1 | LG71_RS23965 | -
rxn00544 | TPP + Acetaldehyde <-> 2-Hydroxyethyl-ThPP | cytosol | 4.1.1.1 | LG71_RS11255 | -
acetyl-CoA:enzyme N6-(dihydrolipoyl)lysine S-acetyltransferase | Acetyl-CoA + Dihydrolipoamide <-> CoA + S-Acetyldihydrolipoamide | cytosol | 2.3.1.12 | LG71_RS23960 | -
D-glyceraldehyde-3-phosphate aldose-ketose-isomerase | Glyceraldehyde3-phosphate <-> Glycerone-phosphate | cytosol | 5.3.1.1 | LG71_RS03615 | -
glycogen synthase (ADPGlc) | ADPglucose + glycogen(n-1) <-> ADP + Glycogen | cytosol | 2.4.1.21 | LG71_RS01530 | -
Arbutin 6-phosphate glucohydrolase | H2O + Arbutin-6P -> Quinol + beta-D-Glucose 6-phosphate | cytosol | 3.2.1.86 | LG71_RS03985 and LG71_RS08625 and LG71_RS20240 and LG71_RS10865 | -
Ethanol:NAD+ oxidoreductase | NAD + Ethanol <-> NADH + H+ + Acetaldehyde | cytosol | 1.1.1.1, 1.1.1.71 | LG71_RS00660 and LG71_RS09395 and LG71_RS08890 and LG71_RS06575 and LG71_RS02140 and LG71_RS14850 and LG71_RS03830 and LG71_RS16830 and LG71_RS17110 and LG71_RS06570 | -
Acetaldehyde:NAD+ oxidoreductase | H2O + NAD + Acetaldehyde -> NADH + Acetate + 2 H+ | cytosol | 1.2.1.3, 1.2.1.5 | LG71_RS08885 and LG71_RS02145 and LG71_RS15855 and LG71_RS20880 | -
Acetate:CoA ligase (AMP-forming) | ATP + CoA + Acetate <-> PPi + AMP + Acetyl-CoA + H+ | cytosol | 6.2.1.1 | LG71_RS05805 | -
alpha-D-Glucose 1-phosphate 1,6-phosphomutase | Glucose-1-phosphate <-> D-glucose-6-phosphate | cytosol | 5.4.2.2, 5.4.2.5 | LG71_RS21010 | -
D-glucose 1-epimerase | D-Glucose <-> beta-D-Glucose | cytosol | 5.1.3.3 | LG71_RS20635 | -

Subsystem: Glycolysis / Gluconeogenesis